# Cardiolipin Biosynthesis CL(16:1(9Z)/16:1(9Z)/20:1(11Z)/20:4(8Z,11Z,14Z,17Z)) (SMP0098744, PW099767)

Organism: Drosophila melanogaster
Category: Metabolic

## Description
Cardiolipin (CL) is an important component of the inner mitochondrial membrane where it constitutes about 20% of the total lipid composition. It is essential for the optimal function of numerous enzymes that are involved in mitochondrial energy metabolism (Wikipedia). Cardiolipin biosynthesis occurs mainly in the mitochondria, but there also exists an alternative synthesis route for CDP-diacylglycerol that takes place in the endoplasmic reticulum. This second route may supplement this pathway. All membrane-localized enzymes are coloured dark green in the image. First, dihydroxyacetone phosphate (or glycerone phosphate) from glycolysis is used by the cytosolic enzyme glycerol-3-phosphate dehydrogenase [NAD(+)] to synthesize sn-glycerol 3-phosphate. Second, the mitochondrial outer membrane enzyme glycerol-3-phosphate acyltransferase esterifies an acyl-group to the sn-1 position of sn-glycerol 3-phosphate to form 1-acyl-sn-glycerol 3-phosphate (lysophosphatidic acid or LPA). Third, the enzyme 1-acyl-sn-glycerol-3-phosphate acyltransferase converts LPA into phosphatidic acid (PA or 1,2-diacyl-sn-glycerol 3-phosphate) by esterifying an acyl-group to the sn-2 position of the glycerol backbone. PA is then transferred to the inner mitochondrial membrane to continue cardiolipin synthesis. Fourth, magnesium-dependent phosphatidate cytidylyltransferase catalyzes the conversion of PA into CDP-diacylglycerol. Fifth, CDP-diacylglycerol--glycerol-3-phosphate 3-phosphatidyltransferase synthesizes phosphatidylglycerophosphate (PGP). Sixth, phosphatidylglycerophosphatase and protein-tyrosine phosphatase dephosphorylates PGP to form phosphatidylglycerol (PG). Last, cardiolipin synthase catalyzes the synthesis of cardiolipin by transferring a phosphatidyl group from a second CDP-diacylglycerol to PG. It requires a divalent metal cation cofactor.

## Reactions and transport
1. NADH + Dihydroxyacetone phosphate + Hydrogen Ion => NAD + Glycerol 3-phosphate; catalysed by Glycerol-3-phosphate dehydrogenase [NAD(+)], cytoplasmic (Gpdh)
2. Palmitoleyl-CoA + Glycerol 3-phosphate => Coenzyme A + LPA(16:1(9Z)/0:0); catalysed by BcDNA.GH07066 (mino)
3. LPA(16:1(9Z)/0:0) + Palmitoleyl-CoA => Coenzyme A + PA(16:1(9Z)/16:1(9Z)); catalysed by 1-acyl-sn-glycerol-3-phosphate acyltransferase (Agpat1)
4. Transport: PA(16:1(9Z)/16:1(9Z)) [Mitochondrial Outer Membrane] => PA(16:1(9Z)/16:1(9Z)) [Mitochondrial Inner Membrane]
5. Cytidine triphosphate + PA(16:1(9Z)/16:1(9Z)) => CDP-DG(16:1(9Z)/16:1(9Z)) + Pyrophosphate; catalysed by Phosphatidate cytidylyltransferase (CdsA-RA); EC 2.7.7.41
6. CDP-DG(16:1(9Z)/16:1(9Z)) + Glycerol 3-phosphate => Cytidine monophosphate + PGP(16:1(9Z)/16:1(9Z)); catalysed by CDP-diacylglycerol--glycerol-3-phosphate 3-phosphatidyltransferase (PL D); EC 2.7.8.5
7. PGP(16:1(9Z)/16:1(9Z)) + Water => PG(16:1(9Z)/16:1(9Z)) + Phosphate; catalysed by Phosphatidylglycerophosphatase and protein-tyrosine phosphatase 1 (PTPMT1)
8. CDP-DG(20:1(11Z)/20:4(8Z,11Z,14Z,17Z)) + PG(16:1(9Z)/16:1(9Z)) => Cytidine monophosphate + CL(16:1(9Z)/16:1(9Z)/20:1(11Z)/20:4(8Z,11Z,14Z,17Z)); catalysed by Probable cardiolipin synthase (CMP-forming) (CLS)

## Linked pathways
Glycolysis via Dihydroxyacetone phosphate

## Proteins
Phosphatidate cytidylyltransferase (CdsA-RA, B6IDT4); BcDNA.GH07066 (mino, Q9Y137); 1-acyl-sn-glycerol-3-phosphate acyltransferase (Agpat1, Q9VYJ4); Glycerol-3-phosphate dehydrogenase [NAD(+)], cytoplasmic (Gpdh, Q9VML0); CDP-diacylglycerol--glycerol-3-phosphate 3-phosphatidyltransferase (PL D, Q9VE36); Phosphatidylglycerophosphatase and protein-tyrosine phosphatase 1 (PTPMT1, Q9VCI6); Probable cardiolipin synthase (CMP-forming) (CLS, Q9VBN4)

## Metabolites
CDP-DG(16:1(9Z)/16:1(9Z)); CDP-DG(20:1(11Z)/20:4(8Z,11Z,14Z,17Z)); CL(16:1(9Z)/16:1(9Z)/20:1(11Z)/20:4(8Z,11Z,14Z,17Z)); Coenzyme A; Cytidine monophosphate; Cytidine triphosphate; Dihydroxyacetone phosphate; Glycerol 3-phosphate; Hydrogen Ion; LPA(16:1(9Z)/0:0); NAD; NADH; PA(16:1(9Z)/16:1(9Z)); PG(16:1(9Z)/16:1(9Z)); PGP(16:1(9Z)/16:1(9Z)); Palmitoleyl-CoA; Phosphate; Pyrophosphate; Water